Drug metabolism - cytochrome P450 in an organism or community that the file does not name
Subsystem of FNED7-bin-6 (celawson87/reverseEcology), a genome-scale metabolic model of an organism or community that the file does not name. It holds 3 reactions and 2 genes.
The model file names no subsystems; reactions are grouped by the subsystem or pathway that their identifiers have in BiGG, VMH, KEGG or MetaCyc, so a group may be only a fragment of its pathway.

1. 4-hydroxy-5-phenyltetrahydro-1,3-oxazin-2-one:NAD+ oxidoreductase, EC 1.1.1.1
   NAD + 4-Hydroxy-5-phenyltetrahydro-1,3-oxazin-2-one <-> NADH + H+ + 5-Phenyl-1,3-oxazinane-2,4-dione  (cytosol)
   Genes: FNED7-bin-6_CDS_1452 or FNED7-bin-6_CDS_2478

2. alcophosphamide:NAD+ oxidoreductase, EC 1.1.1.1
   NADH + H+ + Aldophosphamide <-> NAD + Alcophosphamide  (cytosol)
   Genes: FNED7-bin-6_CDS_2478 or FNED7-bin-6_CDS_1452

3. 2-phenyl-1,3-propanediol monocarbamate:NAD+ oxidoreductase, EC 1.1.1.1
   NAD + 2-Phenyl-1,3-propanediol monocarbamate <-> NADH + H+ + 3-Carbamoyl-2-phenylpropionaldehyde  (cytosol)
   Genes: FNED7-bin-6_CDS_1452 or FNED7-bin-6_CDS_2478